pyrimidine ribonucleosides degradation in an organism or community that the file does not name
Subsystem of L_lactis_3A (DriesClose/Validation-PaRMMoSaHN), a genome-scale metabolic model of an organism or community that the file does not name. It holds 5 reactions and 1 gene.

1. Cytidine aminohydrolase, EC 3.5.4.5, 3.5.4.14
   H2O + H+ + Cytidine => NH3 + Uridine  (cytosol)

2. Uridine:phosphate alpha-D-ribosyltransferase, EC 2.4.2.2, 2.4.2.3
   Phosphate + Uridine <=> Uracil + Ribose 1-phosphate  (cytosol)
   Genes: EABAIN_07435

3. 5-fluorouridine:phosphate alpha-D-ribosyltransferase, EC 2.4.2.2, 2.4.2.3
   Ribose 1-phosphate + 5-FU <=> Phosphate + 5-Fluorouridine  (cytosol)
   Genes: EABAIN_07435

4. Deoxycytidine aminohydrolase, EC 3.5.4.5, 3.5.4.14
   H2O + H+ + Deoxycytidine => NH3 + Deoxyuridine  (cytosol)

5. 5'-deoxy-5-fluorocytidine aminohydrolase, EC 3.5.4.5, 3.5.4.14
   H2O + H+ + 5'-Deoxy-5-fluorocytidine => NH3 + Doxifluridine  (cytosol)